model_modified (SysBioChalmers/EnzymeConstrained_humanModels): Thiamine metabolism
Organism: Homo sapiens
5 reactions and 3 genes.

reaction | equation | compartment | EC | gene rule | PMID
HMR_4204 | ATP + thiamin → AMP + H+ + thiamin-PP | cytosol | 2.7.6.2 | TPK1 | -
HMR_4206 | ATP + thiamin-PP → ADP + thiamin-PPP | cytosol | 2.7.6.2 | TPK1 | -
HMR_4207 | H2O + thiamin-PPP → H+ + Pi + thiamin-PP | cytosol | 3.6.1.28 | THTPA | -
HMR_4208 | H2O + thiamin-PP → H+ + Pi + thiamin-P | cytosol | 3.6.1.15 | NTPCR | -
HMR_8744 | H2O + thiamin-PP → H+ + Pi + thiamin-P | mitochondria | - | NTPCR | -

Genes: TPK1, THTPA, NTPCR